One subsystem of SRR9205781.asm1 (Gibbons-Lab/2021_microbiome_course_data), a genome-scale metabolic model of an organism or community that the file does not name: 8 reactions and 16 genes.
The model file names no subsystems; reactions are grouped by the subsystem or pathway that their identifiers have in BiGG, VMH, KEGG or MetaCyc, so a group may be only a fragment of its pathway.

- L-Glutamine + H2O -> L-Glutamate + Ammonium in the periplasm. Glutaminase (EC 1.4.1.13, 1.4.7.1, 3.5.1.2, 3.5.1.38, 4.3.3.6, 6.3.4.2, 6.3.5.2, 6.3.5.4, 6.3.5.5), encoded by k141_58_6 or k141_69_11. Rhea 15889, 15890; KEGG R00256; MetaNetX MNXR100030.
- ATP + L-Glutamate + Ammonium -> ADP + L-Glutamine + H+ + Phosphate in the cytosol. Glutamine synthetase (EC 6.3.1.2), encoded by k141_19_67. Rhea 16169, 16170; KEGG R00253; MetaNetX MNXR100024.
- L-Glutamine + H2O -> L-Glutamate + Ammonium in the cytosol. Glutaminase (EC 1.4.1.13, 1.4.7.1, 3.5.1.2, 3.5.1.38, 4.3.3.6, 6.3.4.2, 6.3.5.2, 6.3.5.4, 6.3.5.5), encoded by k141_107_20 or k141_41_35 or k141_51_11 or k141_58_6 or k141_69_5 or k141_89_78 or k141_89_79 or k141_8_14. Rhea 15889, 15890; KEGG R00256; MetaNetX MNXR100030.
- L-Glutamate + H+ -> 4-Aminobutanoate + CO2 in the cytosol. Glutamate Decarboxylase (EC 4.1.1.15), encoded by k141_130_24 or k141_8_13. Rhea 17785, 17786; KEGG R00261; MetaNetX MNXR95942.
- L-Glutamate + H2O + Nicotinamide adenine dinucleotide <-> 2-Oxoglutarate + H+ + Nicotinamide adenine dinucleotide - reduced + Ammonium in the cytosol. Glutamate dehydrogenase  NAD (EC 1.4.1.2, 1.4.1.3, 1.4.1.4), encoded by k141_94_10. Rhea 15133, 15134; KEGG R00243; MetaNetX MNXR100085.
- L-Glutamate + H2O + Nicotinamide adenine dinucleotide phosphate <-> 2-Oxoglutarate + H+ + Nicotinamide adenine dinucleotide phosphate - reduced + Ammonium in the cytosol. Glutamate dehydrogenase (NADP) (EC 1.4.1.13, 1.4.1.3, 1.4.1.4), encoded by k141_94_10 or (k141_41_35 and k141_89_75). Rhea 11612, 11613; KEGG R00248; MetaNetX MNXR100086.
- 2-Oxoglutarate + L-Glutamine + H+ + Nicotinamide adenine dinucleotide - reduced -> 2 L-Glutamate + Nicotinamide adenine dinucleotide in the cytosol. Glutamate synthase  NADH2 (EC 1.4.1.14), encoded by k141_41_35 or k141_59_33 or k141_89_75 or (k141_89_74 and k141_89_75). Rhea 13753, 13754; KEGG R00093; MetaNetX MNXR100289.
- 2-Oxoglutarate + L-Glutamine + H+ + Nicotinamide adenine dinucleotide phosphate - reduced -> 2 L-Glutamate + Nicotinamide adenine dinucleotide phosphate in the cytosol. Glutamate synthase (NADPH) (EC 1.4.1.13), encoded by k141_41_35 or k141_59_33 or k141_89_75 or (k141_41_35 and k141_89_75) or (k141_89_74 and k141_89_75). Rhea 15501, 15502; KEGG R00114; MetaNetX MNXR100291.

Genes: k141_19_67, k141_130_24, k141_8_13, k141_94_10, k141_41_35, k141_89_75, k141_107_20, k141_51_11, k141_58_6, k141_69_5, k141_89_78, k141_89_79, k141_8_14, k141_69_11, k141_59_33, k141_89_74

Subsystem: Glutamate metabolism